Path2Models BMID000000140667: Alanine, aspartate and glutamate metabolism
Organism: Desulfotomaculum acetoxidans (strain ATCC 49208 / DSM 771 / VKM B-1644)
22 reactions and 50 genes.
The model assigns no subsystems; reactions are grouped by the KEGG pathway of their KEGG reaction, so a group may be only a fragment of its pathway. Arrows are two-way because the pipeline did not curate directions.

1. 5-phosphoribosylamine:diphosphate phospho-alpha-D-ribosyltransferase (glutamate-amidating), EC 2.4.2.14
   H2O + L-glutamine zwitterion + 5-phosphoribosyl diphosphate <=> diphosphate(3-) + 5-phosphonato-D-ribosylaminium(1-) + L-glutamate  (intracellular)
   Genes: Dtox_0731 or MetaCyc_GHUF_750_MONOMER or MetaCyc_GHUF_4074_MONOMER

2. hydrogen-carbonate:L-glutamine amido-ligase (ADP-forming, carbamate-phosphorylating), EC 6.3.5.5
   H2O + 2 ATP + L-glutamine zwitterion + bicarbonate <=> 2 H(+) + carbamoyl phosphate(2-) + 2 ADP + L-glutamate + phosphate  (intracellular)
   Genes: Dtox_1133 or Dtox_2352 or Dtox_2353 or MetaCyc_GHUF_2417_MONOMER or MetaCyc_GHUF_2418_MONOMER

3. carbamoyl-phosphate:L-aspartate carbamoyltransferase, EC 2.1.3.2
   H(+) + N-carbamoyl-L-aspartate(2-) + phosphate <=> carbamoyl phosphate(2-) + L-aspartate(1-)  (intracellular)
   Genes: Dtox_2355 or MetaCyc_GHUF_2420_MONOMER

4. IMP:L-aspartate ligase (GDP-forming), EC 6.3.4.4
   H(+) + IMP(2-) + L-aspartate(1-) + GTP <=> 2 H(+) + GDP(2-) + N(6)-(1,2-dicarboxylatoethyl)-AMP(4-) + phosphate  (intracellular)
   Genes: Dtox_0010 or MetaCyc_GHUF_10_MONOMER

5. N6-(1,2-dicarboxyethyl)AMP AMP-lyase (fumarate-forming), EC 4.3.2.2
   AMP + fumarate(2-) <=> N(6)-(1,2-dicarboxylatoethyl)-AMP(4-)  (intracellular)
   Genes: Dtox_0729 or Dtox_3858 or MetaCyc_GHUF_748_MONOMER or MetaCyc_GHUF_3953_MONOMER

6. L-aspartate:L-glutamine amido-ligase (AMP-forming), EC 6.3.5.4
   H2O + ATP + L-glutamine zwitterion + L-aspartate(1-) <=> H(+) + diphosphate(3-) + AMP + L-asparagine zwitterion + L-glutamate  (intracellular)
   Genes: Dtox_1034 or Dtox_1627 or Dtox_2340 or Dtox_3272 or Dtox_2596 or Dtox_3757 or MetaCyc_GHUF_2405_MONOMER or MetaCyc_GHUF_1054_MONOMER or MetaCyc_GHUF_1674_MONOMER or MetaCyc_GHUF_3347_MONOMER

7. L-aspartate:ammonia ligase (AMP-forming), EC 6.3.1.1, 6.3.5.4
   H(+) + diphosphate(3-) + AMP + L-asparagine zwitterion <=> NH4(+) + ATP + L-aspartate(1-)  (intracellular)
   Genes: Dtox_1034 or Dtox_1627 or Dtox_2340 or Dtox_3272 or MetaCyc_GHUF_2405_MONOMER or MetaCyc_GHUF_1054_MONOMER or MetaCyc_GHUF_1674_MONOMER or MetaCyc_GHUF_3347_MONOMER

8. L-Aspartic acid:oxygen oxidoreductase (deaminating), EC 1.4.3.15, 1.4.3.16, 1.4.3.2
   H2O + dioxygen + L-aspartate(1-) <=> NH4(+) + hydrogen peroxide + oxaloacetate  (intracellular)
   Genes: Dtox_2251

9. L-Aspartate ammonia-lyase, EC 3.5.1.38, 4.3.1.1
   NH4(+) + fumarate(2-) <=> L-aspartate(1-)  (intracellular)
   Genes: Dtox_0184

10. L-Aspartate:2-oxoglutarate aminotransferase, EC 2.6.1.1
   oxaloacetate + L-glutamate <=> 2-oxoglutarate + L-aspartate(1-)  (intracellular)
   Genes: Dtox_1313 or Dtox_2321 or MetaCyc_GHUF_1342_MONOMER

11. L-Glutamate:NADP+ oxidoreductase (transaminating), EC 1.4.1.13
   H(+) + 2-oxoglutarate + L-glutamine zwitterion + NADPH <=> NADP(+) + 2 L-glutamate  (intracellular)
   Genes: Dtox_2596 or Dtox_3757 or Dtox_1313 or Dtox_2321 or Dtox_3997 or Dtox_1034 or Dtox_1627 or Dtox_2340 or Dtox_3272 or MetaCyc_GHUF_3848_MONOMER

12. L-glutamate:NAD+ oxidoreductase (transaminating), EC 1.4.1.14
   H(+) + NADH(2-) + 2-oxoglutarate + L-glutamine zwitterion <=> NAD(+) + 2 L-glutamate  (intracellular)
   Genes: Dtox_2596 or Dtox_3757 or Dtox_1313 or Dtox_2321 or Dtox_3997 or Dtox_1034 or Dtox_1627 or Dtox_2340 or Dtox_3272 or MetaCyc_GHUF_3848_MONOMER

13. L-glutamate:NAD+ oxidoreductase (deaminating), EC 1.4.1.2, 1.4.1.3, 1.4.1.4
   H2O + NAD(+) + L-glutamate <=> H(+) + NADH(2-) + NH4(+) + 2-oxoglutarate  (intracellular)
   Genes: Dtox_3997 or Dtox_1313 or Dtox_2321 or Dtox_2596 or Dtox_3757 or MetaCyc_GHUF_4093_MONOMER

14. L-Glutamate:NADP+ oxidoreductase (deaminating), EC 1.4.1.13, 1.4.1.2, 1.4.1.3, 1.4.1.4
   H2O + NADP(+) + L-glutamate <=> H(+) + NH4(+) + 2-oxoglutarate + NADPH  (intracellular)
   Genes: Dtox_3997 or Dtox_1313 or Dtox_2321 or Dtox_2596 or Dtox_3757 or MetaCyc_GHUF_3848_MONOMER

15. L-Alanine:2-oxoglutarate aminotransferase, EC 2.6.1.2
   pyruvate + L-glutamate <=> 2-oxoglutarate + L-alanine zwitterion  (intracellular)
   Genes: Dtox_1313 or Dtox_2321

16. L-Glutamate:ammonia ligase (ADP-forming), EC 6.3.1.2
   H(+) + L-glutamine zwitterion + ADP + phosphate <=> NH4(+) + ATP + L-glutamate  (intracellular)
   Genes: Dtox_3759 or Dtox_3760 or Dtox_4318 or MetaCyc_GHUF_3850_MONOMER or MetaCyc_GHUF_3851_MONOMER or MetaCyc_GHUF_3854_MONOMER or MetaCyc_GHUF_4092_MONOMER or MetaCyc_GHUF_4414_MONOMER

17. L-glutamine:D-fructose-6-phosphate isomerase (deaminating), EC 2.6.1.16
   L-glutamine zwitterion + beta-D-fructofuranose 6-phosphate(2-) <=> 2-ammonio-2-deoxy-D-glucopyranose 6-phosphate(1-) + L-glutamate  (intracellular)
   Genes: Dtox_0606 or MetaCyc_GHUF_622_MONOMER

18. L-Glutamine amidohydrolase, EC 1.4.1.13, 1.4.7.1, 3.5.1.2, 3.5.1.38, 4.3.3.6, 6.3.5.4, 6.3.5.5
   H2O + L-glutamine zwitterion <=> NH4(+) + L-glutamate  (intracellular)
   Genes: Dtox_3759 or Dtox_3760 or Dtox_4318 or MetaCyc_GHUF_2405_MONOMER or MetaCyc_GHUF_2417_MONOMER or MetaCyc_GHUF_2418_MONOMER or MetaCyc_GHUF_3848_MONOMER or MetaCyc_GHUF_4449_MONOMER or MetaCyc_GHUF_1054_MONOMER or MetaCyc_GHUF_1674_MONOMER or MetaCyc_GHUF_3347_MONOMER or MetaCyc_GHUF_3849_MONOMER

19. L-Asparagine amidohydrolase, EC 3.5.1.1, 3.5.1.38, 3.5.5.4
   NH4(+) + L-aspartate(1-) <=> L-asparagine zwitterion + H2O  (intracellular)
   Genes: Dtox_1034 or Dtox_1627 or Dtox_2340 or Dtox_3272

20. Carbon-dioxide:ammonia ligase (ADP-forming,carbamate-phosphorylating), EC 6.3.4.16
   3 H(+) + carbamoyl phosphate(2-) + 2 ADP + phosphate <=> CO(2) + NH4(+) + H2O + 2 ATP  (intracellular)
   Genes: MetaCyc_GHUF_2417_MONOMER or MetaCyc_GHUF_2418_MONOMER

21. L-Citrulline:L-aspartate ligase (AMP-forming), EC 6.3.4.5
   H(+) + diphosphate(3-) + AMP + (N(omega)-L-arginino)succinate(1-) <=> L-citrulline zwitterion + ATP + L-aspartate(1-)  (intracellular)
   Genes: Dtox_0571 or MetaCyc_GHUF_587_MONOMER

22. 2-(Nomega-L-arginino)succinate arginine-lyase (fumarate-forming), EC 4.3.2.1
   L-argininium(1+) + fumarate(2-) <=> (N(omega)-L-arginino)succinate(1-)  (intracellular)
   Genes: Dtox_0572 or MetaCyc_GHUF_588_MONOMER

Genes: Dtox_0731, MetaCyc_GHUF_750_MONOMER, MetaCyc_GHUF_4074_MONOMER, Dtox_0729, Dtox_3858, MetaCyc_GHUF_748_MONOMER, MetaCyc_GHUF_3953_MONOMER, Dtox_0010, MetaCyc_GHUF_10_MONOMER, Dtox_1133, Dtox_2352, Dtox_2353, MetaCyc_GHUF_2417_MONOMER, MetaCyc_GHUF_2418_MONOMER, Dtox_2355, MetaCyc_GHUF_2420_MONOMER, Dtox_1034, Dtox_1627, Dtox_2340, Dtox_3272, Dtox_2596, Dtox_3757, MetaCyc_GHUF_2405_MONOMER, MetaCyc_GHUF_1054_MONOMER, MetaCyc_GHUF_1674_MONOMER, MetaCyc_GHUF_3347_MONOMER, Dtox_2251, Dtox_1313, Dtox_2321, MetaCyc_GHUF_1342_MONOMER, Dtox_0571, MetaCyc_GHUF_587_MONOMER, Dtox_0184, Dtox_0572, MetaCyc_GHUF_588_MONOMER, Dtox_3997, MetaCyc_GHUF_3848_MONOMER, MetaCyc_GHUF_4093_MONOMER, Dtox_3759, Dtox_3760, Dtox_4318, MetaCyc_GHUF_3850_MONOMER, MetaCyc_GHUF_3851_MONOMER, MetaCyc_GHUF_3854_MONOMER, MetaCyc_GHUF_4092_MONOMER, MetaCyc_GHUF_4414_MONOMER, Dtox_0606, MetaCyc_GHUF_622_MONOMER, MetaCyc_GHUF_4449_MONOMER, MetaCyc_GHUF_3849_MONOMER